Cardiolipin Biosynthesis CL(18:0/22:5(7Z,10Z,13Z,16Z,19Z)/20:2(11Z,14Z)/18:2(9Z,12Z)) (SMP0651437)

Organism: Rattus norvegicus
Category: Metabolite Pathway / Metabolic
Propagated by homology from SMP

Summary:
Cardiolipin (CL) is an important component of the inner mitochondrial membrane where it constitutes about 20% of the total lipid composition. It is essential for the optimal function of numerous enzymes that are involved in mitochondrial energy metabolism (Wikipedia). Cardiolipin biosynthesis occurs mainly in the mitochondria, but there also exists an alternative synthesis route for CDP-diacylglycerol that takes place in the endoplasmic reticulum. This second route may supplement this pathway. All membrane-localized enzymes are coloured dark green in the image. First, dihydroxyacetone phosphate (or glycerone phosphate) from glycolysis is used by the cytosolic enzyme glycerol-3-phosphate dehydrogenase [NAD(+)] to synthesize sn-glycerol 3-phosphate. Second, the mitochondrial outer membrane enzyme glycerol-3-phosphate acyltransferase esterifies an acyl-group to the sn-1 position of sn-glycerol 3-phosphate to form 1-acyl-sn-glycerol 3-phosphate (lysophosphatidic acid or LPA). Third, the enzyme 1-acyl-sn-glycerol-3-phosphate acyltransferase converts LPA into phosphatidic acid (PA or 1,2-diacyl-sn-glycerol 3-phosphate) by esterifying an acyl-group to the sn-2 position of the glycerol backbone. PA is then transferred to the inner mitochondrial membrane to continue cardiolipin synthesis. Fourth, magnesium-dependent phosphatidate cytidylyltransferase catalyzes the conversion of PA into CDP-diacylglycerol. Fifth, CDP-diacylglycerol--glycerol-3-phosphate 3-phosphatidyltransferase synthesizes phosphatidylglycerophosphate (PGP). Sixth, phosphatidylglycerophosphatase and protein-tyrosine phosphatase dephosphorylates PGP to form phosphatidylglycerol (PG). Last, cardiolipin synthase catalyzes the synthesis of cardiolipin by transferring a phosphatidyl group from a second CDP-diacylglycerol to PG. It requires a divalent metal cation cofactor.

References:
PMID 15057822, PMID 22673903, PMID 15489334, PMID 15632090